# Pentose phosphate pathway - Sporosarcina sp. ANT_H38
KEGG pathway spoh00030
Organism: Sporosarcina sp. ANT_H38 (Prokaryotes > Bacteria > Bacilli > Sporosarcina)
Derived from the reference map by orthology, which does not show that the pathway is active here.
Only part of this genome's gene assignments is listed here.
Class: Metabolism > Carbohydrate metabolism

[Pentose phosphate pathway, non-oxidative phase, fructose-6P => ribose-5P (module M00007, complete in this genome)]
1. D-Fructose 6-phosphate + D-Glyceraldehyde 3-phosphate <=> D-Erythrose 4-phosphate + D-Xylulose 5-phosphate (R01067, EC 2.2.1.1). Catalysed by transketolase: tkt (GGGNBK_08275).
2. D-Erythrose 4-phosphate + D-Fructose 6-phosphate <=> Sedoheptulose 7-phosphate + D-Glyceraldehyde 3-phosphate. Sedoheptulose 7-phosphate + D-Glyceraldehyde 3-phosphate <=> D-Erythrose 4-phosphate + D-Fructose 6-phosphate (R08575, EC 2.2.1.2). Catalysed by transaldolase: fsa (GGGNBK_03710).
3. Sedoheptulose 7-phosphate + D-Glyceraldehyde 3-phosphate <=> D-Ribose 5-phosphate + D-Xylulose 5-phosphate (R01641, EC 2.2.1.1). Catalysed by transketolase: tkt.
4. D-Xylulose 5-phosphate <=> D-Ribulose 5-phosphate. D-Ribulose 5-phosphate <=> D-Xylulose 5-phosphate (R01529, EC 5.1.3.1). Catalysed by ribulose-phosphate 3-epimerase: rpe (GGGNBK_07600).
5. D-Ribulose 5-phosphate <=> D-Ribose 5-phosphate. D-Ribose 5-phosphate <=> D-Ribulose 5-phosphate (R01056, EC 5.3.1.6). Catalysed by ribose 5-phosphate isomerase B: rpiB (GGGNBK_03775).

[Formaldehyde assimilation, ribulose monophosphate pathway (module M00345, complete in this genome)]
1. D-Ribulose 5-phosphate + Formaldehyde <=> D-arabino-Hex-3-ulose 6-phosphate. Reaction R05338.
2. D-arabino-Hex-3-ulose 6-phosphate <=> D-Fructose 6-phosphate (R05339, EC 5.3.1.27). Catalysed by 6-phospho-3-hexuloisomerase: gutQ (GGGNBK_13915).
3. D-Fructose 6-phosphate => D-Fructose 1,6-bisphosphate. ATP + D-Fructose 6-phosphate <=> ADP + D-Fructose 1,6-bisphosphate (R00756, EC 2.7.1.11). Catalysed by 6-phosphofructokinase 1: pfkA (GGGNBK_15695).
4. D-Fructose 1,6-bisphosphate <=> D-Glyceraldehyde 3-phosphate. Reaction R01068.

[Pentose phosphate pathway (Pentose phosphate cycle) (module M00004, partly present)]
1. beta-D-Glucose 6-phosphate => D-Glucono-1,5-lactone 6-phosphate. beta-D-Glucose 6-phosphate + NADP+ <=> D-Glucono-1,5-lactone 6-phosphate + NADPH + H+ (R02736, EC 1.1.1.363, 1.1.1.49). Catalysed by glucose-6-phosphate 1-dehydrogenase: zwf (GGGNBK_17130). Alternatively: beta-D-Glucose 6-phosphate + NAD+ <=> D-Glucono-1,5-lactone 6-phosphate + NADH + H+ (R10907, EC 1.1.1.363). Catalysed by glucose-6-phosphate 1-dehydrogenase: zwf.
2. D-Glucono-1,5-lactone 6-phosphate => 6-Phospho-D-gluconate. Reaction R02035.
3. 6-Phospho-D-gluconate => D-Ribulose 5-phosphate. 6-Phospho-D-gluconate + NADP+ <=> D-Ribulose 5-phosphate + CO2 + NADPH + H+ (R01528, EC 1.1.1.44). Catalysed by 6-phosphogluconate dehydrogenase: gndA (GGGNBK_17135). Alternatively: 6-Phospho-D-gluconate + NAD+ <=> D-Ribulose 5-phosphate + CO2 + NADH + H+ (R10221, EC 1.1.1.343). Catalysed by 6-phosphogluconate dehydrogenase: gndA.
4. D-Ribulose 5-phosphate <=> D-Xylulose 5-phosphate. Reaction R01529 (rpe), as in step 4 of module M00007.
5. From the product of step 3: D-Ribulose 5-phosphate <=> D-Ribose 5-phosphate. Reaction R01056 (rpiB), as in step 5 of module M00007.
6. D-Ribose 5-phosphate + D-Xylulose 5-phosphate <=> Sedoheptulose 7-phosphate + D-Glyceraldehyde 3-phosphate. Reaction R01641 (tkt), as in step 3 of module M00007.
7. Sedoheptulose 7-phosphate + D-Glyceraldehyde 3-phosphate <=> D-Erythrose 4-phosphate + D-Fructose 6-phosphate. Reaction R08575 (fsa), as in step 2 of module M00007.
8. D-Erythrose 4-phosphate + D-Xylulose 5-phosphate <=> D-Fructose 6-phosphate + D-Glyceraldehyde 3-phosphate. Reaction R01067 (tkt), as in step 1 of module M00007.
9. D-Fructose 6-phosphate <=> alpha-D-Glucose 6-phosphate. Reaction R13199.
10. alpha-D-Glucose 6-phosphate <=> beta-D-Glucose 6-phosphate. Reaction R02739.

[Further reactions]
2-Dehydro-3-deoxy-6-phospho-D-gluconate <=> D-Glyceraldehyde 3-phosphate + Pyruvate (R05605, EC 4.1.2.14). Catalysed by 2-dehydro-3-deoxyphosphogluconate aldolase / (4S)-4-hydroxy-2-oxoglutarate aldolase: eda (GGGNBK_08335).
D-Ribose 5-phosphate <=> 5-Phospho-alpha-D-ribose 1-diphosphate. ATP + D-Ribose 5-phosphate <=> AMP + 5-Phospho-alpha-D-ribose 1-diphosphate (R01049, EC 2.7.6.1). Catalysed by ribose-phosphate pyrophosphokinase: prsA (GGGNBK_01625).
D-Fructose 1,6-bisphosphate => D-Fructose 6-phosphate. D-Fructose 1,6-bisphosphate + H2O <=> D-Fructose 6-phosphate + Orthophosphate (R00762, EC 3.1.3.11). Catalysed by fructose-1,6-bisphosphatase II: glpX (GGGNBK_03720), glpX (GGGNBK_08575).
D-Gluconic acid => 6-Phospho-D-gluconate. ATP + D-Gluconic acid <=> ADP + 6-Phospho-D-gluconate (R01737, EC 2.7.1.12). Catalysed by gluconokinase: gntK (GGGNBK_21105).
alpha-D-Ribose 1-phosphate <=> D-Ribose 5-phosphate (R01057, EC 5.4.2.7). Catalysed by phosphopentomutase: deoB (GGGNBK_09700).
2-Deoxy-D-ribose 1-phosphate <=> 2-Deoxy-D-ribose 5-phosphate (R02749, EC 5.4.2.7). Catalysed by phosphopentomutase: deoB.
2-Deoxy-D-ribose 5-phosphate <=> D-Glyceraldehyde 3-phosphate. 2-Deoxy-D-ribose 5-phosphate <=> D-Glyceraldehyde 3-phosphate + Acetaldehyde (R01066, EC 4.1.2.4). Catalysed by deoxyribose-phosphate aldolase: deoC (GGGNBK_14130).
D-Glucosaminate-6-phosphate => 2-Dehydro-3-deoxy-6-phospho-D-gluconate. D-Glucosaminate-6-phosphate <=> 2-Dehydro-3-deoxy-6-phospho-D-gluconate + Ammonia (R10408, EC 4.3.1.29). Catalysed by D-glucosaminate-6-phosphate ammonia-lyase: selA (GGGNBK_07525).

[Modules complete in this genome]
Formaldehyde assimilation, ribulose monophosphate pathway (M00345)
PRPP biosynthesis, ribose-5P => PRPP (M00005)
Pentose phosphate pathway, non-oxidative phase, fructose-6P => ribose-5P (M00007)
